One subsystem of Model Exported from COBRA Toolbox (emilpaulitz/PCM), a genome-scale metabolic model of an organism or community that the file does not name: 5926 reactions and 125 genes (part 220 of 223).

reaction | equation | compartment | EC | gene rule | PMID
photosystem II | 2 H2O, water [chloroplast] + 4 H+, proton [chloroplast] + 4 Photon [chloroplast] + 2 Plastoquinone-9 [chloroplast] + 0.00847227 prot_G00024 [chloroplast] + 0.00585607 prot_G00137 [chloroplast] + 0.00852701 prot_G00232 [chloroplast] + 0.0043989 prot_G00284 [chloroplast] + 0.00411388 prot_G00503 [chloroplast] + 0.00354605 prot_G00579 [chloroplast] + 0.00334461 prot_G00816 [chloroplast] + 0.00721216 prot_G01079 [chloroplast] + 0.0106338 prot_G01365 [chloroplast] + 0.0266649 prot_G01619 [chloroplast] + 0.0170967 prot_G01639 [chloroplast] + 0.0033811 prot_G01664 [chloroplast] + 0.0118793 prot_G01706 [chloroplast] + 0.0144323 prot_P56761 [chloroplast] + 0.00342562 prot_P56779 [chloroplast] + 0.00150243 prot_P56781 [chloroplast] + 0.0025454 prot_P56782 [chloroplast] + 0.00239724 prot_P56790 [chloroplast] + 0.00163125 prot_P60129 [chloroplast] + 0.00139477 prot_P61839 [chloroplast] + 0.00161446 prot_P62095 [chloroplast] + 0.00152104 prot_P62100 [chloroplast] + 0.00138054 prot_P62109 [chloroplast] + 0.00172321 prot_P62113 [chloroplast] => O2, oxygen [chloroplast] + 4 H+, proton [thylakoidLumen] + 2 Plastoquinol-9 [chloroplast] | several | 1.10.3.9 | ATTanz_1_CG10190 and ATTanz_1_CG10500 and ATTanz_1_CG10930 and ATTanz_1_CG11260 and ATTanz_1_1G15490 and ATTanz_1_1G42390 and ATTanz_1_1G59910 and ATTanz_1_1G70640 and ATTanz_1_2G14190 and ATTanz_1_2G29960 and ATTanz_1_3G30260 and ATTanz_1_4G28350 and ATTanz_1_5G66040 and AtCg00070 and AtCg00080 and AtCg00220 and AtCg00270 and AtCg00300 and AtCg00550 and AtCg00560 and AtCg00570 and AtCg00580 and AtCg00690 and AtCg00700 | -
photosystem II | 2 H2O, water [chloroplast] + 4 H+, proton [chloroplast] + 4 Photon [chloroplast] + 2 Plastoquinone-9 [chloroplast] + 0.00847227 prot_G00024 [chloroplast] + 0.00585607 prot_G00137 [chloroplast] + 0.00852701 prot_G00232 [chloroplast] + 0.0043989 prot_G00284 [chloroplast] + 0.00411388 prot_G00503 [chloroplast] + 0.00354605 prot_G00579 [chloroplast] + 0.00334461 prot_G00816 [chloroplast] + 0.00721216 prot_G01079 [chloroplast] + 0.0106338 prot_G01365 [chloroplast] + 0.0162694 prot_G01576 [chloroplast] + 0.0266649 prot_G01619 [chloroplast] + 0.0118793 prot_G01706 [chloroplast] + 0.0033811 prot_G01722 [chloroplast] + 0.0144323 prot_P56761 [chloroplast] + 0.00342562 prot_P56779 [chloroplast] + 0.00150243 prot_P56781 [chloroplast] + 0.0025454 prot_P56782 [chloroplast] + 0.00239724 prot_P56790 [chloroplast] + 0.00163125 prot_P60129 [chloroplast] + 0.00139477 prot_P61839 [chloroplast] + 0.00161446 prot_P62095 [chloroplast] + 0.00152104 prot_P62100 [chloroplast] + 0.00138054 prot_P62109 [chloroplast] + 0.00172321 prot_P62113 [chloroplast] => O2, oxygen [chloroplast] + 4 H+, proton [thylakoidLumen] + 2 Plastoquinol-9 [chloroplast] | several | 1.10.3.9 | ATTanz_1_CG10190 and ATTanz_1_CG10500 and ATTanz_1_CG10730 and ATTanz_1_CG11460 and ATTanz_1_1G15490 and ATTanz_1_1G42390 and ATTanz_1_1G59910 and ATTanz_1_1G70640 and ATTanz_1_2G14190 and ATTanz_1_2G29960 and ATTanz_1_3G30260 and ATTanz_1_4G28350 and ATTanz_1_5G66040 and AtCg00070 and AtCg00080 and AtCg00220 and AtCg00270 and AtCg00300 and AtCg00550 and AtCg00560 and AtCg00570 and AtCg00580 and AtCg00690 and AtCg00700 | -
photosystem II | 2 H2O, water [chloroplast] + 4 H+, proton [chloroplast] + 4 Photon [chloroplast] + 2 Plastoquinone-9 [chloroplast] + 0.00847227 prot_G00024 [chloroplast] + 0.00585607 prot_G00137 [chloroplast] + 0.00852701 prot_G00232 [chloroplast] + 0.0043989 prot_G00284 [chloroplast] + 0.00411388 prot_G00503 [chloroplast] + 0.00354605 prot_G00579 [chloroplast] + 0.00334461 prot_G00816 [chloroplast] + 0.00721216 prot_G01079 [chloroplast] + 0.0106338 prot_G01365 [chloroplast] + 0.0162694 prot_G01576 [chloroplast] + 0.0033811 prot_G01684 [chloroplast] + 0.0266649 prot_G01698 [chloroplast] + 0.0118793 prot_G01726 [chloroplast] + 0.0144323 prot_P56761 [chloroplast] + 0.00342562 prot_P56779 [chloroplast] + 0.00150243 prot_P56781 [chloroplast] + 0.0025454 prot_P56782 [chloroplast] + 0.00239724 prot_P56790 [chloroplast] + 0.00163125 prot_P60129 [chloroplast] + 0.00139477 prot_P61839 [chloroplast] + 0.00161446 prot_P62095 [chloroplast] + 0.00152104 prot_P62100 [chloroplast] + 0.00138054 prot_P62109 [chloroplast] + 0.00172321 prot_P62113 [chloroplast] => O2, oxygen [chloroplast] + 4 H+, proton [thylakoidLumen] + 2 Plastoquinol-9 [chloroplast] | several | 1.10.3.9 | ATTanz_1_CG10040 and ATTanz_1_CG10540 and ATTanz_1_CG10730 and ATTanz_1_CG11570 and ATTanz_1_1G15490 and ATTanz_1_1G42390 and ATTanz_1_1G59910 and ATTanz_1_1G70640 and ATTanz_1_2G14190 and ATTanz_1_2G29960 and ATTanz_1_3G30260 and ATTanz_1_4G28350 and ATTanz_1_5G66040 and AtCg00070 and AtCg00080 and AtCg00220 and AtCg00270 and AtCg00300 and AtCg00550 and AtCg00560 and AtCg00570 and AtCg00580 and AtCg00690 and AtCg00700 | -
photosystem II | 2 H2O, water [chloroplast] + 4 H+, proton [chloroplast] + 4 Photon [chloroplast] + 2 Plastoquinone-9 [chloroplast] + 0.00847227 prot_G00024 [chloroplast] + 0.00585607 prot_G00137 [chloroplast] + 0.00852701 prot_G00232 [chloroplast] + 0.0043989 prot_G00284 [chloroplast] + 0.00411388 prot_G00503 [chloroplast] + 0.00354605 prot_G00579 [chloroplast] + 0.00334461 prot_G00816 [chloroplast] + 0.00721216 prot_G01079 [chloroplast] + 0.0106338 prot_G01365 [chloroplast] + 0.0170967 prot_G01673 [chloroplast] + 0.0118793 prot_G01726 [chloroplast] + 0.0033811 prot_G01740 [chloroplast] + 0.014829 prot_G01779 [chloroplast] + 0.0144323 prot_P56761 [chloroplast] + 0.00342562 prot_P56779 [chloroplast] + 0.00150243 prot_P56781 [chloroplast] + 0.0025454 prot_P56782 [chloroplast] + 0.00239724 prot_P56790 [chloroplast] + 0.00163125 prot_P60129 [chloroplast] + 0.00139477 prot_P61839 [chloroplast] + 0.00161446 prot_P62095 [chloroplast] + 0.00152104 prot_P62100 [chloroplast] + 0.00138054 prot_P62109 [chloroplast] + 0.00172321 prot_P62113 [chloroplast] => O2, oxygen [chloroplast] + 4 H+, proton [thylakoidLumen] + 2 Plastoquinol-9 [chloroplast] | several | 1.10.3.9 | ATTanz_1_CG10040 and ATTanz_1_CG10430 and ATTanz_1_CG11160 and ATTanz_1_CG11250 and ATTanz_1_1G15490 and ATTanz_1_1G42390 and ATTanz_1_1G59910 and ATTanz_1_1G70640 and ATTanz_1_2G14190 and ATTanz_1_2G29960 and ATTanz_1_3G30260 and ATTanz_1_4G28350 and ATTanz_1_5G66040 and AtCg00070 and AtCg00080 and AtCg00220 and AtCg00270 and AtCg00300 and AtCg00550 and AtCg00560 and AtCg00570 and AtCg00580 and AtCg00690 and AtCg00700 | -
photosystem II | 2 H2O, water [chloroplast] + 4 H+, proton [chloroplast] + 4 Photon [chloroplast] + 2 Plastoquinone-9 [chloroplast] + 0.00847227 prot_G00024 [chloroplast] + 0.00585607 prot_G00137 [chloroplast] + 0.00852701 prot_G00232 [chloroplast] + 0.0043989 prot_G00284 [chloroplast] + 0.00411388 prot_G00503 [chloroplast] + 0.00354605 prot_G00579 [chloroplast] + 0.00334461 prot_G00816 [chloroplast] + 0.00721216 prot_G01079 [chloroplast] + 0.0106338 prot_G01365 [chloroplast] + 0.0170967 prot_G01639 [chloroplast] + 0.0266649 prot_G01698 [chloroplast] + 0.0033811 prot_G01722 [chloroplast] + 0.0118793 prot_G01761 [chloroplast] + 0.0144323 prot_P56761 [chloroplast] + 0.00342562 prot_P56779 [chloroplast] + 0.00150243 prot_P56781 [chloroplast] + 0.0025454 prot_P56782 [chloroplast] + 0.00239724 prot_P56790 [chloroplast] + 0.00163125 prot_P60129 [chloroplast] + 0.00139477 prot_P61839 [chloroplast] + 0.00161446 prot_P62095 [chloroplast] + 0.00152104 prot_P62100 [chloroplast] + 0.00138054 prot_P62109 [chloroplast] + 0.00172321 prot_P62113 [chloroplast] => O2, oxygen [chloroplast] + 4 H+, proton [thylakoidLumen] + 2 Plastoquinol-9 [chloroplast] | several | 1.10.3.9 | ATTanz_1_CG10540 and ATTanz_1_CG10930 and ATTanz_1_CG11460 and ATTanz_1_CG12230 and ATTanz_1_1G15490 and ATTanz_1_1G42390 and ATTanz_1_1G59910 and ATTanz_1_1G70640 and ATTanz_1_2G14190 and ATTanz_1_2G29960 and ATTanz_1_3G30260 and ATTanz_1_4G28350 and ATTanz_1_5G66040 and AtCg00070 and AtCg00080 and AtCg00220 and AtCg00270 and AtCg00300 and AtCg00550 and AtCg00560 and AtCg00570 and AtCg00580 and AtCg00690 and AtCg00700 | -
photosystem II | 2 H2O, water [chloroplast] + 4 H+, proton [chloroplast] + 4 Photon [chloroplast] + 2 Plastoquinone-9 [chloroplast] + 0.00847227 prot_G00024 [chloroplast] + 0.00585607 prot_G00137 [chloroplast] + 0.00852701 prot_G00232 [chloroplast] + 0.0043989 prot_G00284 [chloroplast] + 0.00411388 prot_G00503 [chloroplast] + 0.00354605 prot_G00579 [chloroplast] + 0.00334461 prot_G00816 [chloroplast] + 0.00721216 prot_G01079 [chloroplast] + 0.0106338 prot_G01365 [chloroplast] + 0.0033811 prot_G01664 [chloroplast] + 0.0170967 prot_G01717 [chloroplast] + 0.0118793 prot_G01726 [chloroplast] + 0.014829 prot_G01779 [chloroplast] + 0.0144323 prot_P56761 [chloroplast] + 0.00342562 prot_P56779 [chloroplast] + 0.00150243 prot_P56781 [chloroplast] + 0.0025454 prot_P56782 [chloroplast] + 0.00239724 prot_P56790 [chloroplast] + 0.00163125 prot_P60129 [chloroplast] + 0.00139477 prot_P61839 [chloroplast] + 0.00161446 prot_P62095 [chloroplast] + 0.00152104 prot_P62100 [chloroplast] + 0.00138054 prot_P62109 [chloroplast] + 0.00172321 prot_P62113 [chloroplast] => O2, oxygen [chloroplast] + 4 H+, proton [thylakoidLumen] + 2 Plastoquinol-9 [chloroplast] | several | 1.10.3.9 | ATTanz_1_CG10040 and ATTanz_1_CG10430 and ATTanz_1_CG11150 and ATTanz_1_CG11260 and ATTanz_1_1G15490 and ATTanz_1_1G42390 and ATTanz_1_1G59910 and ATTanz_1_1G70640 and ATTanz_1_2G14190 and ATTanz_1_2G29960 and ATTanz_1_3G30260 and ATTanz_1_4G28350 and ATTanz_1_5G66040 and AtCg00070 and AtCg00080 and AtCg00220 and AtCg00270 and AtCg00300 and AtCg00550 and AtCg00560 and AtCg00570 and AtCg00580 and AtCg00690 and AtCg00700 | -
photosystem II | 2 H2O, water [chloroplast] + 4 H+, proton [chloroplast] + 4 Photon [chloroplast] + 2 Plastoquinone-9 [chloroplast] + 0.00847227 prot_G00024 [chloroplast] + 0.00585607 prot_G00137 [chloroplast] + 0.00852701 prot_G00232 [chloroplast] + 0.0043989 prot_G00284 [chloroplast] + 0.00411388 prot_G00503 [chloroplast] + 0.00354605 prot_G00579 [chloroplast] + 0.00334461 prot_G00816 [chloroplast] + 0.00721216 prot_G01079 [chloroplast] + 0.0106338 prot_G01365 [chloroplast] + 0.0033811 prot_G01568 [chloroplast] + 0.0106965 prot_G01588 [chloroplast] + 0.0170967 prot_G01601 [chloroplast] + 0.0266649 prot_G01698 [chloroplast] + 0.0144323 prot_P56761 [chloroplast] + 0.00342562 prot_P56779 [chloroplast] + 0.00150243 prot_P56781 [chloroplast] + 0.0025454 prot_P56782 [chloroplast] + 0.00239724 prot_P56790 [chloroplast] + 0.00163125 prot_P60129 [chloroplast] + 0.00139477 prot_P61839 [chloroplast] + 0.00161446 prot_P62095 [chloroplast] + 0.00152104 prot_P62100 [chloroplast] + 0.00138054 prot_P62109 [chloroplast] + 0.00172321 prot_P62113 [chloroplast] => O2, oxygen [chloroplast] + 4 H+, proton [thylakoidLumen] + 2 Plastoquinol-9 [chloroplast] | several | 1.10.3.9 | ATTanz_1_CG10360 and ATTanz_1_CG10540 and ATTanz_1_CG10940 and ATTanz_1_CG11030 and ATTanz_1_1G15490 and ATTanz_1_1G42390 and ATTanz_1_1G59910 and ATTanz_1_1G70640 and ATTanz_1_2G14190 and ATTanz_1_2G29960 and ATTanz_1_3G30260 and ATTanz_1_4G28350 and ATTanz_1_5G66040 and AtCg00070 and AtCg00080 and AtCg00220 and AtCg00270 and AtCg00300 and AtCg00550 and AtCg00560 and AtCg00570 and AtCg00580 and AtCg00690 and AtCg00700 | -
photosystem II | 2 H2O, water [chloroplast] + 4 H+, proton [chloroplast] + 4 Photon [chloroplast] + 2 Plastoquinone-9 [chloroplast] + 0.00847227 prot_G00024 [chloroplast] + 0.00585607 prot_G00137 [chloroplast] + 0.00852701 prot_G00232 [chloroplast] + 0.0043989 prot_G00284 [chloroplast] + 0.00411388 prot_G00503 [chloroplast] + 0.00354605 prot_G00579 [chloroplast] + 0.00334461 prot_G00816 [chloroplast] + 0.00721216 prot_G01079 [chloroplast] + 0.0106338 prot_G01365 [chloroplast] + 0.0106965 prot_G01588 [chloroplast] + 0.0033811 prot_G01636 [chloroplast] + 0.0170967 prot_G01639 [chloroplast] + 0.0266649 prot_G01698 [chloroplast] + 0.0144323 prot_P56761 [chloroplast] + 0.00342562 prot_P56779 [chloroplast] + 0.00150243 prot_P56781 [chloroplast] + 0.0025454 prot_P56782 [chloroplast] + 0.00239724 prot_P56790 [chloroplast] + 0.00163125 prot_P60129 [chloroplast] + 0.00139477 prot_P61839 [chloroplast] + 0.00161446 prot_P62095 [chloroplast] + 0.00152104 prot_P62100 [chloroplast] + 0.00138054 prot_P62109 [chloroplast] + 0.00172321 prot_P62113 [chloroplast] => O2, oxygen [chloroplast] + 4 H+, proton [thylakoidLumen] + 2 Plastoquinol-9 [chloroplast] | several | 1.10.3.9 | ATTanz_1_CG10360 and ATTanz_1_CG10540 and ATTanz_1_CG10930 and ATTanz_1_CG11040 and ATTanz_1_1G15490 and ATTanz_1_1G42390 and ATTanz_1_1G59910 and ATTanz_1_1G70640 and ATTanz_1_2G14190 and ATTanz_1_2G29960 and ATTanz_1_3G30260 and ATTanz_1_4G28350 and ATTanz_1_5G66040 and AtCg00070 and AtCg00080 and AtCg00220 and AtCg00270 and AtCg00300 and AtCg00550 and AtCg00560 and AtCg00570 and AtCg00580 and AtCg00690 and AtCg00700 | -
photosystem II | 2 H2O, water [chloroplast] + 4 H+, proton [chloroplast] + 4 Photon [chloroplast] + 2 Plastoquinone-9 [chloroplast] + 0.00847227 prot_G00024 [chloroplast] + 0.00585607 prot_G00137 [chloroplast] + 0.00852701 prot_G00232 [chloroplast] + 0.0043989 prot_G00284 [chloroplast] + 0.00411388 prot_G00503 [chloroplast] + 0.00354605 prot_G00579 [chloroplast] + 0.00334461 prot_G00816 [chloroplast] + 0.00721216 prot_G01079 [chloroplast] + 0.0106338 prot_G01365 [chloroplast] + 0.0118793 prot_G01589 [chloroplast] + 0.0170967 prot_G01601 [chloroplast] + 0.0266649 prot_G01619 [chloroplast] + 0.0033811 prot_G01636 [chloroplast] + 0.0144323 prot_P56761 [chloroplast] + 0.00342562 prot_P56779 [chloroplast] + 0.00150243 prot_P56781 [chloroplast] + 0.0025454 prot_P56782 [chloroplast] + 0.00239724 prot_P56790 [chloroplast] + 0.00163125 prot_P60129 [chloroplast] + 0.00139477 prot_P61839 [chloroplast] + 0.00161446 prot_P62095 [chloroplast] + 0.00152104 prot_P62100 [chloroplast] + 0.00138054 prot_P62109 [chloroplast] + 0.00172321 prot_P62113 [chloroplast] => O2, oxygen [chloroplast] + 4 H+, proton [thylakoidLumen] + 2 Plastoquinol-9 [chloroplast] | several | 1.10.3.9 | ATTanz_1_CG10300 and ATTanz_1_CG10500 and ATTanz_1_CG11030 and ATTanz_1_CG11040 and ATTanz_1_1G15490 and ATTanz_1_1G42390 and ATTanz_1_1G59910 and ATTanz_1_1G70640 and ATTanz_1_2G14190 and ATTanz_1_2G29960 and ATTanz_1_3G30260 and ATTanz_1_4G28350 and ATTanz_1_5G66040 and AtCg00070 and AtCg00080 and AtCg00220 and AtCg00270 and AtCg00300 and AtCg00550 and AtCg00560 and AtCg00570 and AtCg00580 and AtCg00690 and AtCg00700 | -
photosystem II | 2 H2O, water [chloroplast] + 4 H+, proton [chloroplast] + 4 Photon [chloroplast] + 2 Plastoquinone-9 [chloroplast] + 0.00847227 prot_G00024 [chloroplast] + 0.00585607 prot_G00137 [chloroplast] + 0.00852701 prot_G00232 [chloroplast] + 0.0043989 prot_G00284 [chloroplast] + 0.00411388 prot_G00503 [chloroplast] + 0.00354605 prot_G00579 [chloroplast] + 0.00334461 prot_G00816 [chloroplast] + 0.00721216 prot_G01079 [chloroplast] + 0.0106338 prot_G01365 [chloroplast] + 0.0033811 prot_G01568 [chloroplast] + 0.0266649 prot_G01696 [chloroplast] + 0.0118793 prot_G01706 [chloroplast] + 0.0170967 prot_G01717 [chloroplast] + 0.0144323 prot_P56761 [chloroplast] + 0.00342562 prot_P56779 [chloroplast] + 0.00150243 prot_P56781 [chloroplast] + 0.0025454 prot_P56782 [chloroplast] + 0.00239724 prot_P56790 [chloroplast] + 0.00163125 prot_P60129 [chloroplast] + 0.00139477 prot_P61839 [chloroplast] + 0.00161446 prot_P62095 [chloroplast] + 0.00152104 prot_P62100 [chloroplast] + 0.00138054 prot_P62109 [chloroplast] + 0.00172321 prot_P62113 [chloroplast] => O2, oxygen [chloroplast] + 4 H+, proton [thylakoidLumen] + 2 Plastoquinol-9 [chloroplast] | several | 1.10.3.9 | ATTanz_1_CG10190 and ATTanz_1_CG10590 and ATTanz_1_CG10940 and ATTanz_1_CG11150 and ATTanz_1_1G15490 and ATTanz_1_1G42390 and ATTanz_1_1G59910 and ATTanz_1_1G70640 and ATTanz_1_2G14190 and ATTanz_1_2G29960 and ATTanz_1_3G30260 and ATTanz_1_4G28350 and ATTanz_1_5G66040 and AtCg00070 and AtCg00080 and AtCg00220 and AtCg00270 and AtCg00300 and AtCg00550 and AtCg00560 and AtCg00570 and AtCg00580 and AtCg00690 and AtCg00700 | -
photosystem II | 2 H2O, water [chloroplast] + 4 H+, proton [chloroplast] + 4 Photon [chloroplast] + 2 Plastoquinone-9 [chloroplast] + 0.00847227 prot_G00024 [chloroplast] + 0.00585607 prot_G00137 [chloroplast] + 0.00852701 prot_G00232 [chloroplast] + 0.0043989 prot_G00284 [chloroplast] + 0.00411388 prot_G00503 [chloroplast] + 0.00354605 prot_G00579 [chloroplast] + 0.00334461 prot_G00816 [chloroplast] + 0.00721216 prot_G01079 [chloroplast] + 0.0106338 prot_G01365 [chloroplast] + 0.0170967 prot_G01639 [chloroplast] + 0.0266649 prot_G01696 [chloroplast] + 0.0118793 prot_G01706 [chloroplast] + 0.0033811 prot_G01740 [chloroplast] + 0.0144323 prot_P56761 [chloroplast] + 0.00342562 prot_P56779 [chloroplast] + 0.00150243 prot_P56781 [chloroplast] + 0.0025454 prot_P56782 [chloroplast] + 0.00239724 prot_P56790 [chloroplast] + 0.00163125 prot_P60129 [chloroplast] + 0.00139477 prot_P61839 [chloroplast] + 0.00161446 prot_P62095 [chloroplast] + 0.00152104 prot_P62100 [chloroplast] + 0.00138054 prot_P62109 [chloroplast] + 0.00172321 prot_P62113 [chloroplast] => O2, oxygen [chloroplast] + 4 H+, proton [thylakoidLumen] + 2 Plastoquinol-9 [chloroplast] | several | 1.10.3.9 | ATTanz_1_CG10190 and ATTanz_1_CG10590 and ATTanz_1_CG10930 and ATTanz_1_CG11160 and ATTanz_1_1G15490 and ATTanz_1_1G42390 and ATTanz_1_1G59910 and ATTanz_1_1G70640 and ATTanz_1_2G14190 and ATTanz_1_2G29960 and ATTanz_1_3G30260 and ATTanz_1_4G28350 and ATTanz_1_5G66040 and AtCg00070 and AtCg00080 and AtCg00220 and AtCg00270 and AtCg00300 and AtCg00550 and AtCg00560 and AtCg00570 and AtCg00580 and AtCg00690 and AtCg00700 | -
photosystem II | 2 H2O, water [chloroplast] + 4 H+, proton [chloroplast] + 4 Photon [chloroplast] + 2 Plastoquinone-9 [chloroplast] + 0.00847227 prot_G00024 [chloroplast] + 0.00585607 prot_G00137 [chloroplast] + 0.00852701 prot_G00232 [chloroplast] + 0.0043989 prot_G00284 [chloroplast] + 0.00411388 prot_G00503 [chloroplast] + 0.00354605 prot_G00579 [chloroplast] + 0.00334461 prot_G00816 [chloroplast] + 0.00721216 prot_G01079 [chloroplast] + 0.0106338 prot_G01365 [chloroplast] + 0.0162694 prot_G01576 [chloroplast] + 0.0266649 prot_G01696 [chloroplast] + 0.0118793 prot_G01706 [chloroplast] + 0.0033811 prot_G01765 [chloroplast] + 0.0144323 prot_P56761 [chloroplast] + 0.00342562 prot_P56779 [chloroplast] + 0.00150243 prot_P56781 [chloroplast] + 0.0025454 prot_P56782 [chloroplast] + 0.00239724 prot_P56790 [chloroplast] + 0.00163125 prot_P60129 [chloroplast] + 0.00139477 prot_P61839 [chloroplast] + 0.00161446 prot_P62095 [chloroplast] + 0.00152104 prot_P62100 [chloroplast] + 0.00138054 prot_P62109 [chloroplast] + 0.00172321 prot_P62113 [chloroplast] => O2, oxygen [chloroplast] + 4 H+, proton [thylakoidLumen] + 2 Plastoquinol-9 [chloroplast] | several | 1.10.3.9 | ATTanz_1_CG10190 and ATTanz_1_CG10590 and ATTanz_1_CG10730 and ATTanz_1_CG11360 and ATTanz_1_1G15490 and ATTanz_1_1G42390 and ATTanz_1_1G59910 and ATTanz_1_1G70640 and ATTanz_1_2G14190 and ATTanz_1_2G29960 and ATTanz_1_3G30260 and ATTanz_1_4G28350 and ATTanz_1_5G66040 and AtCg00070 and AtCg00080 and AtCg00220 and AtCg00270 and AtCg00300 and AtCg00550 and AtCg00560 and AtCg00570 and AtCg00580 and AtCg00690 and AtCg00700 | -
photosystem II | 2 H2O, water [chloroplast] + 4 H+, proton [chloroplast] + 4 Photon [chloroplast] + 2 Plastoquinone-9 [chloroplast] + 0.00847227 prot_G00024 [chloroplast] + 0.00585607 prot_G00137 [chloroplast] + 0.00852701 prot_G00232 [chloroplast] + 0.0043989 prot_G00284 [chloroplast] + 0.00411388 prot_G00503 [chloroplast] + 0.00354605 prot_G00579 [chloroplast] + 0.00334461 prot_G00816 [chloroplast] + 0.00721216 prot_G01079 [chloroplast] + 0.0106338 prot_G01365 [chloroplast] + 0.0033811 prot_G01636 [chloroplast] + 0.0170967 prot_G01673 [chloroplast] + 0.0266649 prot_G01698 [chloroplast] + 0.0118793 prot_G01726 [chloroplast] + 0.0144323 prot_P56761 [chloroplast] + 0.00342562 prot_P56779 [chloroplast] + 0.00150243 prot_P56781 [chloroplast] + 0.0025454 prot_P56782 [chloroplast] + 0.00239724 prot_P56790 [chloroplast] + 0.00163125 prot_P60129 [chloroplast] + 0.00139477 prot_P61839 [chloroplast] + 0.00161446 prot_P62095 [chloroplast] + 0.00152104 prot_P62100 [chloroplast] + 0.00138054 prot_P62109 [chloroplast] + 0.00172321 prot_P62113 [chloroplast] => O2, oxygen [chloroplast] + 4 H+, proton [thylakoidLumen] + 2 Plastoquinol-9 [chloroplast] | several | 1.10.3.9 | ATTanz_1_CG10040 and ATTanz_1_CG10540 and ATTanz_1_CG11040 and ATTanz_1_CG11250 and ATTanz_1_1G15490 and ATTanz_1_1G42390 and ATTanz_1_1G59910 and ATTanz_1_1G70640 and ATTanz_1_2G14190 and ATTanz_1_2G29960 and ATTanz_1_3G30260 and ATTanz_1_4G28350 and ATTanz_1_5G66040 and AtCg00070 and AtCg00080 and AtCg00220 and AtCg00270 and AtCg00300 and AtCg00550 and AtCg00560 and AtCg00570 and AtCg00580 and AtCg00690 and AtCg00700 | -
photosystem II | 2 H2O, water [chloroplast] + 4 H+, proton [chloroplast] + 4 Photon [chloroplast] + 2 Plastoquinone-9 [chloroplast] + 0.00847227 prot_G00024 [chloroplast] + 0.00585607 prot_G00137 [chloroplast] + 0.00852701 prot_G00232 [chloroplast] + 0.0043989 prot_G00284 [chloroplast] + 0.00411388 prot_G00503 [chloroplast] + 0.00354605 prot_G00579 [chloroplast] + 0.00334461 prot_G00816 [chloroplast] + 0.00721216 prot_G01079 [chloroplast] + 0.0106338 prot_G01365 [chloroplast] + 0.0170967 prot_G01601 [chloroplast] + 0.0033811 prot_G01664 [chloroplast] + 0.0266649 prot_G01698 [chloroplast] + 0.0118793 prot_G01726 [chloroplast] + 0.0144323 prot_P56761 [chloroplast] + 0.00342562 prot_P56779 [chloroplast] + 0.00150243 prot_P56781 [chloroplast] + 0.0025454 prot_P56782 [chloroplast] + 0.00239724 prot_P56790 [chloroplast] + 0.00163125 prot_P60129 [chloroplast] + 0.00139477 prot_P61839 [chloroplast] + 0.00161446 prot_P62095 [chloroplast] + 0.00152104 prot_P62100 [chloroplast] + 0.00138054 prot_P62109 [chloroplast] + 0.00172321 prot_P62113 [chloroplast] => O2, oxygen [chloroplast] + 4 H+, proton [thylakoidLumen] + 2 Plastoquinol-9 [chloroplast] | several | 1.10.3.9 | ATTanz_1_CG10040 and ATTanz_1_CG10540 and ATTanz_1_CG11030 and ATTanz_1_CG11260 and ATTanz_1_1G15490 and ATTanz_1_1G42390 and ATTanz_1_1G59910 and ATTanz_1_1G70640 and ATTanz_1_2G14190 and ATTanz_1_2G29960 and ATTanz_1_3G30260 and ATTanz_1_4G28350 and ATTanz_1_5G66040 and AtCg00070 and AtCg00080 and AtCg00220 and AtCg00270 and AtCg00300 and AtCg00550 and AtCg00560 and AtCg00570 and AtCg00580 and AtCg00690 and AtCg00700 | -
photosystem II | 2 H2O, water [chloroplast] + 4 H+, proton [chloroplast] + 4 Photon [chloroplast] + 2 Plastoquinone-9 [chloroplast] + 0.00847227 prot_G00024 [chloroplast] + 0.00585607 prot_G00137 [chloroplast] + 0.00852701 prot_G00232 [chloroplast] + 0.0043989 prot_G00284 [chloroplast] + 0.00411388 prot_G00503 [chloroplast] + 0.00354605 prot_G00579 [chloroplast] + 0.00334461 prot_G00816 [chloroplast] + 0.00721216 prot_G01079 [chloroplast] + 0.0106338 prot_G01365 [chloroplast] + 0.0033811 prot_G01568 [chloroplast] + 0.0266649 prot_G01698 [chloroplast] + 0.0118793 prot_G01726 [chloroplast] + 0.0167511 prot_G01767 [chloroplast] + 0.0144323 prot_P56761 [chloroplast] + 0.00342562 prot_P56779 [chloroplast] + 0.00150243 prot_P56781 [chloroplast] + 0.0025454 prot_P56782 [chloroplast] + 0.00239724 prot_P56790 [chloroplast] + 0.00163125 prot_P60129 [chloroplast] + 0.00139477 prot_P61839 [chloroplast] + 0.00161446 prot_P62095 [chloroplast] + 0.00152104 prot_P62100 [chloroplast] + 0.00138054 prot_P62109 [chloroplast] + 0.00172321 prot_P62113 [chloroplast] => O2, oxygen [chloroplast] + 4 H+, proton [thylakoidLumen] + 2 Plastoquinol-9 [chloroplast] | several | 1.10.3.9 | ATTanz_1_CG10040 and ATTanz_1_CG10540 and ATTanz_1_CG10940 and ATTanz_1_CG11350 and ATTanz_1_1G15490 and ATTanz_1_1G42390 and ATTanz_1_1G59910 and ATTanz_1_1G70640 and ATTanz_1_2G14190 and ATTanz_1_2G29960 and ATTanz_1_3G30260 and ATTanz_1_4G28350 and ATTanz_1_5G66040 and AtCg00070 and AtCg00080 and AtCg00220 and AtCg00270 and AtCg00300 and AtCg00550 and AtCg00560 and AtCg00570 and AtCg00580 and AtCg00690 and AtCg00700 | -
photosystem II | 2 H2O, water [chloroplast] + 4 H+, proton [chloroplast] + 4 Photon [chloroplast] + 2 Plastoquinone-9 [chloroplast] + 0.00847227 prot_G00024 [chloroplast] + 0.00585607 prot_G00137 [chloroplast] + 0.00852701 prot_G00232 [chloroplast] + 0.0043989 prot_G00284 [chloroplast] + 0.00411388 prot_G00503 [chloroplast] + 0.00354605 prot_G00579 [chloroplast] + 0.00334461 prot_G00816 [chloroplast] + 0.00721216 prot_G01079 [chloroplast] + 0.0106338 prot_G01365 [chloroplast] + 0.0170967 prot_G01639 [chloroplast] + 0.0033811 prot_G01684 [chloroplast] + 0.0118793 prot_G01761 [chloroplast] + 0.014829 prot_G01779 [chloroplast] + 0.0144323 prot_P56761 [chloroplast] + 0.00342562 prot_P56779 [chloroplast] + 0.00150243 prot_P56781 [chloroplast] + 0.0025454 prot_P56782 [chloroplast] + 0.00239724 prot_P56790 [chloroplast] + 0.00163125 prot_P60129 [chloroplast] + 0.00139477 prot_P61839 [chloroplast] + 0.00161446 prot_P62095 [chloroplast] + 0.00152104 prot_P62100 [chloroplast] + 0.00138054 prot_P62109 [chloroplast] + 0.00172321 prot_P62113 [chloroplast] => O2, oxygen [chloroplast] + 4 H+, proton [thylakoidLumen] + 2 Plastoquinol-9 [chloroplast] | several | 1.10.3.9 | ATTanz_1_CG10430 and ATTanz_1_CG10930 and ATTanz_1_CG11570 and ATTanz_1_CG12230 and ATTanz_1_1G15490 and ATTanz_1_1G42390 and ATTanz_1_1G59910 and ATTanz_1_1G70640 and ATTanz_1_2G14190 and ATTanz_1_2G29960 and ATTanz_1_3G30260 and ATTanz_1_4G28350 and ATTanz_1_5G66040 and AtCg00070 and AtCg00080 and AtCg00220 and AtCg00270 and AtCg00300 and AtCg00550 and AtCg00560 and AtCg00570 and AtCg00580 and AtCg00690 and AtCg00700 | -
photosystem II | 2 H2O, water [chloroplast] + 4 H+, proton [chloroplast] + 4 Photon [chloroplast] + 2 Plastoquinone-9 [chloroplast] + 0.00847227 prot_G00024 [chloroplast] + 0.00585607 prot_G00137 [chloroplast] + 0.00852701 prot_G00232 [chloroplast] + 0.0043989 prot_G00284 [chloroplast] + 0.00411388 prot_G00503 [chloroplast] + 0.00354605 prot_G00579 [chloroplast] + 0.00334461 prot_G00816 [chloroplast] + 0.00721216 prot_G01079 [chloroplast] + 0.0106338 prot_G01365 [chloroplast] + 0.0170967 prot_G01639 [chloroplast] + 0.0266649 prot_G01698 [chloroplast] + 0.0118793 prot_G01726 [chloroplast] + 0.0033811 prot_G01765 [chloroplast] + 0.0144323 prot_P56761 [chloroplast] + 0.00342562 prot_P56779 [chloroplast] + 0.00150243 prot_P56781 [chloroplast] + 0.0025454 prot_P56782 [chloroplast] + 0.00239724 prot_P56790 [chloroplast] + 0.00163125 prot_P60129 [chloroplast] + 0.00139477 prot_P61839 [chloroplast] + 0.00161446 prot_P62095 [chloroplast] + 0.00152104 prot_P62100 [chloroplast] + 0.00138054 prot_P62109 [chloroplast] + 0.00172321 prot_P62113 [chloroplast] => O2, oxygen [chloroplast] + 4 H+, proton [thylakoidLumen] + 2 Plastoquinol-9 [chloroplast] | several | 1.10.3.9 | ATTanz_1_CG10040 and ATTanz_1_CG10540 and ATTanz_1_CG10930 and ATTanz_1_CG11360 and ATTanz_1_1G15490 and ATTanz_1_1G42390 and ATTanz_1_1G59910 and ATTanz_1_1G70640 and ATTanz_1_2G14190 and ATTanz_1_2G29960 and ATTanz_1_3G30260 and ATTanz_1_4G28350 and ATTanz_1_5G66040 and AtCg00070 and AtCg00080 and AtCg00220 and AtCg00270 and AtCg00300 and AtCg00550 and AtCg00560 and AtCg00570 and AtCg00580 and AtCg00690 and AtCg00700 | -
photosystem II | 2 H2O, water [chloroplast] + 4 H+, proton [chloroplast] + 4 Photon [chloroplast] + 2 Plastoquinone-9 [chloroplast] + 0.00847227 prot_G00024 [chloroplast] + 0.00585607 prot_G00137 [chloroplast] + 0.00852701 prot_G00232 [chloroplast] + 0.0043989 prot_G00284 [chloroplast] + 0.00411388 prot_G00503 [chloroplast] + 0.00354605 prot_G00579 [chloroplast] + 0.00334461 prot_G00816 [chloroplast] + 0.00721216 prot_G01079 [chloroplast] + 0.0106338 prot_G01365 [chloroplast] + 0.0106965 prot_G01588 [chloroplast] + 0.0170967 prot_G01601 [chloroplast] + 0.0033811 prot_G01636 [chloroplast] + 0.014829 prot_G01779 [chloroplast] + 0.0144323 prot_P56761 [chloroplast] + 0.00342562 prot_P56779 [chloroplast] + 0.00150243 prot_P56781 [chloroplast] + 0.0025454 prot_P56782 [chloroplast] + 0.00239724 prot_P56790 [chloroplast] + 0.00163125 prot_P60129 [chloroplast] + 0.00139477 prot_P61839 [chloroplast] + 0.00161446 prot_P62095 [chloroplast] + 0.00152104 prot_P62100 [chloroplast] + 0.00138054 prot_P62109 [chloroplast] + 0.00172321 prot_P62113 [chloroplast] => O2, oxygen [chloroplast] + 4 H+, proton [thylakoidLumen] + 2 Plastoquinol-9 [chloroplast] | several | 1.10.3.9 | ATTanz_1_CG10360 and ATTanz_1_CG10430 and ATTanz_1_CG11030 and ATTanz_1_CG11040 and ATTanz_1_1G15490 and ATTanz_1_1G42390 and ATTanz_1_1G59910 and ATTanz_1_1G70640 and ATTanz_1_2G14190 and ATTanz_1_2G29960 and ATTanz_1_3G30260 and ATTanz_1_4G28350 and ATTanz_1_5G66040 and AtCg00070 and AtCg00080 and AtCg00220 and AtCg00270 and AtCg00300 and AtCg00550 and AtCg00560 and AtCg00570 and AtCg00580 and AtCg00690 and AtCg00700 | -
photosystem II | 2 H2O, water [chloroplast] + 4 H+, proton [chloroplast] + 4 Photon [chloroplast] + 2 Plastoquinone-9 [chloroplast] + 0.00847227 prot_G00024 [chloroplast] + 0.00585607 prot_G00137 [chloroplast] + 0.00852701 prot_G00232 [chloroplast] + 0.0043989 prot_G00284 [chloroplast] + 0.00411388 prot_G00503 [chloroplast] + 0.00354605 prot_G00579 [chloroplast] + 0.00334461 prot_G00816 [chloroplast] + 0.00721216 prot_G01079 [chloroplast] + 0.0106338 prot_G01365 [chloroplast] + 0.0033811 prot_G01568 [chloroplast] + 0.0118793 prot_G01589 [chloroplast] + 0.0170967 prot_G01601 [chloroplast] + 0.0266649 prot_G01696 [chloroplast] + 0.0144323 prot_P56761 [chloroplast] + 0.00342562 prot_P56779 [chloroplast] + 0.00150243 prot_P56781 [chloroplast] + 0.0025454 prot_P56782 [chloroplast] + 0.00239724 prot_P56790 [chloroplast] + 0.00163125 prot_P60129 [chloroplast] + 0.00139477 prot_P61839 [chloroplast] + 0.00161446 prot_P62095 [chloroplast] + 0.00152104 prot_P62100 [chloroplast] + 0.00138054 prot_P62109 [chloroplast] + 0.00172321 prot_P62113 [chloroplast] => O2, oxygen [chloroplast] + 4 H+, proton [thylakoidLumen] + 2 Plastoquinol-9 [chloroplast] | several | 1.10.3.9 | ATTanz_1_CG10300 and ATTanz_1_CG10590 and ATTanz_1_CG10940 and ATTanz_1_CG11030 and ATTanz_1_1G15490 and ATTanz_1_1G42390 and ATTanz_1_1G59910 and ATTanz_1_1G70640 and ATTanz_1_2G14190 and ATTanz_1_2G29960 and ATTanz_1_3G30260 and ATTanz_1_4G28350 and ATTanz_1_5G66040 and AtCg00070 and AtCg00080 and AtCg00220 and AtCg00270 and AtCg00300 and AtCg00550 and AtCg00560 and AtCg00570 and AtCg00580 and AtCg00690 and AtCg00700 | -
photosystem II | 2 H2O, water [chloroplast] + 4 H+, proton [chloroplast] + 4 Photon [chloroplast] + 2 Plastoquinone-9 [chloroplast] + 0.00847227 prot_G00024 [chloroplast] + 0.00585607 prot_G00137 [chloroplast] + 0.00852701 prot_G00232 [chloroplast] + 0.0043989 prot_G00284 [chloroplast] + 0.00411388 prot_G00503 [chloroplast] + 0.00354605 prot_G00579 [chloroplast] + 0.00334461 prot_G00816 [chloroplast] + 0.00721216 prot_G01079 [chloroplast] + 0.0106338 prot_G01365 [chloroplast] + 0.0118793 prot_G01589 [chloroplast] + 0.0033811 prot_G01636 [chloroplast] + 0.0170967 prot_G01639 [chloroplast] + 0.0266649 prot_G01696 [chloroplast] + 0.0144323 prot_P56761 [chloroplast] + 0.00342562 prot_P56779 [chloroplast] + 0.00150243 prot_P56781 [chloroplast] + 0.0025454 prot_P56782 [chloroplast] + 0.00239724 prot_P56790 [chloroplast] + 0.00163125 prot_P60129 [chloroplast] + 0.00139477 prot_P61839 [chloroplast] + 0.00161446 prot_P62095 [chloroplast] + 0.00152104 prot_P62100 [chloroplast] + 0.00138054 prot_P62109 [chloroplast] + 0.00172321 prot_P62113 [chloroplast] => O2, oxygen [chloroplast] + 4 H+, proton [thylakoidLumen] + 2 Plastoquinol-9 [chloroplast] | several | 1.10.3.9 | ATTanz_1_CG10300 and ATTanz_1_CG10590 and ATTanz_1_CG10930 and ATTanz_1_CG11040 and ATTanz_1_1G15490 and ATTanz_1_1G42390 and ATTanz_1_1G59910 and ATTanz_1_1G70640 and ATTanz_1_2G14190 and ATTanz_1_2G29960 and ATTanz_1_3G30260 and ATTanz_1_4G28350 and ATTanz_1_5G66040 and AtCg00070 and AtCg00080 and AtCg00220 and AtCg00270 and AtCg00300 and AtCg00550 and AtCg00560 and AtCg00570 and AtCg00580 and AtCg00690 and AtCg00700 | -
photosystem II | 2 H2O, water [chloroplast] + 4 H+, proton [chloroplast] + 4 Photon [chloroplast] + 2 Plastoquinone-9 [chloroplast] + 0.00847227 prot_G00024 [chloroplast] + 0.00585607 prot_G00137 [chloroplast] + 0.00852701 prot_G00232 [chloroplast] + 0.0043989 prot_G00284 [chloroplast] + 0.00411388 prot_G00503 [chloroplast] + 0.00354605 prot_G00579 [chloroplast] + 0.00334461 prot_G00816 [chloroplast] + 0.00721216 prot_G01079 [chloroplast] + 0.0106338 prot_G01365 [chloroplast] + 0.0033811 prot_G01636 [chloroplast] + 0.0118793 prot_G01726 [chloroplast] + 0.0167511 prot_G01767 [chloroplast] + 0.014829 prot_G01779 [chloroplast] + 0.0144323 prot_P56761 [chloroplast] + 0.00342562 prot_P56779 [chloroplast] + 0.00150243 prot_P56781 [chloroplast] + 0.0025454 prot_P56782 [chloroplast] + 0.00239724 prot_P56790 [chloroplast] + 0.00163125 prot_P60129 [chloroplast] + 0.00139477 prot_P61839 [chloroplast] + 0.00161446 prot_P62095 [chloroplast] + 0.00152104 prot_P62100 [chloroplast] + 0.00138054 prot_P62109 [chloroplast] + 0.00172321 prot_P62113 [chloroplast] => O2, oxygen [chloroplast] + 4 H+, proton [thylakoidLumen] + 2 Plastoquinol-9 [chloroplast] | several | 1.10.3.9 | ATTanz_1_CG10040 and ATTanz_1_CG10430 and ATTanz_1_CG11040 and ATTanz_1_CG11350 and ATTanz_1_1G15490 and ATTanz_1_1G42390 and ATTanz_1_1G59910 and ATTanz_1_1G70640 and ATTanz_1_2G14190 and ATTanz_1_2G29960 and ATTanz_1_3G30260 and ATTanz_1_4G28350 and ATTanz_1_5G66040 and AtCg00070 and AtCg00080 and AtCg00220 and AtCg00270 and AtCg00300 and AtCg00550 and AtCg00560 and AtCg00570 and AtCg00580 and AtCg00690 and AtCg00700 | -
photosystem II | 2 H2O, water [chloroplast] + 4 H+, proton [chloroplast] + 4 Photon [chloroplast] + 2 Plastoquinone-9 [chloroplast] + 0.00847227 prot_G00024 [chloroplast] + 0.00585607 prot_G00137 [chloroplast] + 0.00852701 prot_G00232 [chloroplast] + 0.0043989 prot_G00284 [chloroplast] + 0.00411388 prot_G00503 [chloroplast] + 0.00354605 prot_G00579 [chloroplast] + 0.00334461 prot_G00816 [chloroplast] + 0.00721216 prot_G01079 [chloroplast] + 0.0106338 prot_G01365 [chloroplast] + 0.0170967 prot_G01601 [chloroplast] + 0.0118793 prot_G01726 [chloroplast] + 0.0033811 prot_G01765 [chloroplast] + 0.014829 prot_G01779 [chloroplast] + 0.0144323 prot_P56761 [chloroplast] + 0.00342562 prot_P56779 [chloroplast] + 0.00150243 prot_P56781 [chloroplast] + 0.0025454 prot_P56782 [chloroplast] + 0.00239724 prot_P56790 [chloroplast] + 0.00163125 prot_P60129 [chloroplast] + 0.00139477 prot_P61839 [chloroplast] + 0.00161446 prot_P62095 [chloroplast] + 0.00152104 prot_P62100 [chloroplast] + 0.00138054 prot_P62109 [chloroplast] + 0.00172321 prot_P62113 [chloroplast] => O2, oxygen [chloroplast] + 4 H+, proton [thylakoidLumen] + 2 Plastoquinol-9 [chloroplast] | several | 1.10.3.9 | ATTanz_1_CG10040 and ATTanz_1_CG10430 and ATTanz_1_CG11030 and ATTanz_1_CG11360 and ATTanz_1_1G15490 and ATTanz_1_1G42390 and ATTanz_1_1G59910 and ATTanz_1_1G70640 and ATTanz_1_2G14190 and ATTanz_1_2G29960 and ATTanz_1_3G30260 and ATTanz_1_4G28350 and ATTanz_1_5G66040 and AtCg00070 and AtCg00080 and AtCg00220 and AtCg00270 and AtCg00300 and AtCg00550 and AtCg00560 and AtCg00570 and AtCg00580 and AtCg00690 and AtCg00700 | -
photosystem II | 2 H2O, water [chloroplast] + 4 H+, proton [chloroplast] + 4 Photon [chloroplast] + 2 Plastoquinone-9 [chloroplast] + 0.00847227 prot_G00024 [chloroplast] + 0.00585607 prot_G00137 [chloroplast] + 0.00852701 prot_G00232 [chloroplast] + 0.0043989 prot_G00284 [chloroplast] + 0.00411388 prot_G00503 [chloroplast] + 0.00354605 prot_G00579 [chloroplast] + 0.00334461 prot_G00816 [chloroplast] + 0.00721216 prot_G01079 [chloroplast] + 0.0106338 prot_G01365 [chloroplast] + 0.0033811 prot_G01568 [chloroplast] + 0.0118793 prot_G01726 [chloroplast] + 0.0170967 prot_G01731 [chloroplast] + 0.014829 prot_G01779 [chloroplast] + 0.0144323 prot_P56761 [chloroplast] + 0.00342562 prot_P56779 [chloroplast] + 0.00150243 prot_P56781 [chloroplast] + 0.0025454 prot_P56782 [chloroplast] + 0.00239724 prot_P56790 [chloroplast] + 0.00163125 prot_P60129 [chloroplast] + 0.00139477 prot_P61839 [chloroplast] + 0.00161446 prot_P62095 [chloroplast] + 0.00152104 prot_P62100 [chloroplast] + 0.00138054 prot_P62109 [chloroplast] + 0.00172321 prot_P62113 [chloroplast] => O2, oxygen [chloroplast] + 4 H+, proton [thylakoidLumen] + 2 Plastoquinol-9 [chloroplast] | several | 1.10.3.9 | ATTanz_1_CG10040 and ATTanz_1_CG10430 and ATTanz_1_CG10940 and ATTanz_1_CG11450 and ATTanz_1_1G15490 and ATTanz_1_1G42390 and ATTanz_1_1G59910 and ATTanz_1_1G70640 and ATTanz_1_2G14190 and ATTanz_1_2G29960 and ATTanz_1_3G30260 and ATTanz_1_4G28350 and ATTanz_1_5G66040 and AtCg00070 and AtCg00080 and AtCg00220 and AtCg00270 and AtCg00300 and AtCg00550 and AtCg00560 and AtCg00570 and AtCg00580 and AtCg00690 and AtCg00700 | -

Subsystem: Lightreactions